Organism: Saccharomyces cerevisiae S288C
Source: YMDB

## Proteins
Probable 1-acyl-sn-glycerol-3-phosphate acyltransferase (SLC1, YDL052C, P33333); Glycerol-3-phosphate O-acyltransferase 1 (GPT1, YBL011W, P32784); Glycerol-3-phosphate O-acyltransferase 2 (GPT2, YKR067W, P36148); Lysophospholipid acyltransferase (ALE1, YOR175C, Q08548); CDP-diacylglycerol--glycerol-3-phosphate 3-phosphatidyltransferase (PGS1, YCL004W, P25578); Phosphatidate cytidylyltransferase (CDS1, YBR029C, P38221); Cardiolipin synthase (CRD1, YDL142C, Q07560); Lipase 5 (TGL5, YOR081C, Q12043); Lipase 4 (TGL4, YKR089C, P36165); Phosphatidylglycerophosphatase GEP4, mitochondrial (GEP4, YHR100C, P38812); Taz1p (N1NWI7); Cld1p (N1P9W4); Mitochondrial distribution and morphology protein 35 (MDM35, YKL053C-A, O60200); Mitochondrial distribution and morphology protein 10 (MDM10, YAL010C, P18409); Maintenance of mitochondrial morphology protein 1 (MMM1, YLL006W, P41800); Mitochondrial distribution and morphology protein 34 (MDM34, YGL219C, P53083); Phosphatidate cytidylyltransferase, mitochondrial (TAM41, YGR046W, P53230); Protein UPS1, mitochondrial (UPS1, YLR193C, Q05776); Lysophosphatidic acid:oleoyl-CoA acyltransferase 1 (LOA1, YPR139C, Q06508); Mitochondrial distribution and morphology protein 12 (MDM12, YOL009C, Q92328)

## Metabolites
Coenzyme A; Glycerol 3-phosphate; Pyrophosphate; LPA(16:0/0:0); Cytidine triphosphate; Palmityl-CoA; Dihydroxyacetone phosphate; Cytidine monophosphate; NADPH; NADP; hexadec-2-enoyl-CoA; palmitoyl-CoA; hydron; water; phosphate; PA(16:0/16:1(9Z)); CL(14:1(9Z)/15:1(11Z)/16:1(11Z)/23:1(9Z)); 1-MLCL(0:0/16:0/16:0/16:0); 2-MLCL(16:0/16:0/16:0/0:0); CDP-DG(14:1(9Z)/15:1(11Z)); CDP-DG(16:1(11Z)/23:1(9Z)); PA(14:1(9Z)/15:1(11Z)); PGP(16:0/16:0); PG(16:0/16:0); Glycerone phosphate

## Reactions of these enzymes among the pathway's metabolites
1. PA(14:1(9Z)/15:1(11Z)) + Hydrogen Ion + Cytidine triphosphate => Pyrophosphate + CDP-DG(14:1(9Z)/15:1(11Z)); enzyme: Phosphatidate cytidylyltransferase (CDS1), Phosphatidate cytidylyltransferase, mitochondrial (TAM41)
2. CDP-DG(14:1(9Z)/15:1(11Z)) + Glycerol 3-phosphate => PGP(16:0/16:0) + Hydrogen Ion + Cytidine monophosphate; enzyme: CDP-diacylglycerol--glycerol-3-phosphate 3-phosphatidyltransferase (PGS1)
3. PGP(16:0/16:0) + water => phosphate + PG(16:0/16:0); enzyme: Phosphatidylglycerophosphatase GEP4, mitochondrial (GEP4)
4. PG(16:0/16:0) + CDP-DG(16:1(11Z)/23:1(9Z)) => Cytidine monophosphate + Hydrogen Ion + CL(14:1(9Z)/15:1(11Z)/16:1(11Z)/23:1(9Z)); enzyme: Cardiolipin synthase (CRD1)
5. CL(14:1(9Z)/15:1(11Z)/16:1(11Z)/23:1(9Z)) => 1-MLCL(0:0/16:0/16:0/16:0); enzyme: Cld1p (N1P9W4)
6. 2-MLCL(16:0/16:0/16:0/0:0) => CL(14:1(9Z)/15:1(11Z)/16:1(11Z)/23:1(9Z)); enzyme: Taz1p (N1NWI7)

Pathway: Cardiolipin Biosynthesis CL(14:1(9Z)/15:1(11Z)/16:1(11Z)/23:1(9Z)) (PW010864)